KBase model GCF_000304455.1: Lipopolysaccharide Biosynthesis / Recycling
Organism: Cardinium endosymbiont cEper1 of Encarsia pergandiella
10 reactions.
The model file names no subsystems; reactions are grouped by the subsystem or pathway that their identifiers have in BiGG, VMH, KEGG or MetaCyc, so a group may be only a fragment of its pathway.

reaction | equation | compartment | EC | gene rule | PMID
LPS heptose kinase I (LPS core synthesis) | ATP + heptosyl-heptosyl-kdo2-lipidA => ADP + 4 H+ + phospho-heptosyl-heptosyl-kdo2-lipidA | cytosol | - | - | -
heptosyltransferase III (LPS core synthesis) | ADP-L-glycero-D-manno-heptose + phospho-heptosyl-heptosyl-kdo2-lipidA => ADP + heptosyl-phospho-heptosyl-heptosyl-kdo2-lipidA | cytosol | - | - | -
LPS heptose kinase II (LPS core synthesis) | ATP + heptosyl-phospho-heptosyl-heptosyl-kdo2-lipidA => ADP + H+ + phospho-heptosyl-phospho-heptosyl-heptosyl-kdo2-lipidA | cytosol | - | - | -
3-deoxy-D-manno-octulosonic acid transferase III (LPS core biosynthesis) | CMP-KDO + phospho-heptosyl-phospho-heptosyl-heptosyl-kdo2-lipidA => CMP + H+ + kdo-phospho-heptosyl-phospho-heptosyl-heptosyl-kdo2-lipidA | cytosol | - | - | -
rhamnosyltransferase I (LPS core biosynthesis) | 4 H+ + dTDP-rhamnose + kdo-phospho-heptosyl-phospho-heptosyl-heptosyl-kdo2-lipidA => dTDP + inner core oligosaccharide lipid A | cytosol | - | - | -
glucosyltransferase I (LPS core synthesis) | UDP-glucose + inner core oligosaccharide lipid A => UDP + 4 H+ + glucosyl-inner core oligosaccharide lipid A | cytosol | - | - | -
galactosyltransferase I (LPS core synthesis) | UDP-glucose + glucosyl-inner core oligosaccharide lipid A => UDP + galactosyl-glucosyl-inner core oligosaccharide lipid A | cytosol | - | - | -
glucosyltransferase II (LPS core synthesis) | UDP-glucose + galactosyl-glucosyl-inner core oligosaccharide lipid A => UDP + glucosyl-galactosyl-glucosyl-inner core oligosaccharide lipid A | cytosol | - | - | -
glucosyltransferase III (LPS core synthesis) | UDP-glucose + glucosyl-galactosyl-glucosyl-inner core oligosaccharide lipid A => UDP + glucosyl-glucosyl-galactosyl-glucosyl-inner core oligosaccharide lipid A | cytosol | - | - | -
heptosyltransferase IV (LPS core synthesis) | ADP-L-glycero-D-manno-heptose + glucosyl-glucosyl-galactosyl-glucosyl-inner core oligosaccharide lipid A => ADP + core oligosaccharide lipid A | cytosol | - | - | -